Cardiolipin Biosynthesis CL(16:0/18:0/20:0/a-21:0) (SMP0318319)

Organism: Mus musculus
Category: Metabolite Pathway / Metabolic

Description:
Cardiolipin (CL) is an important component of the inner mitochondrial membrane where it constitutes about 20% of the total lipid composition. It is essential for the optimal function of numerous enzymes that are involved in mitochondrial energy metabolism (Wikipedia). Cardiolipin biosynthesis occurs mainly in the mitochondria, but there also exists an alternative synthesis route for CDP-diacylglycerol that takes place in the endoplasmic reticulum. This second route may supplement this pathway. All membrane-localized enzymes are coloured dark green in the image. First, dihydroxyacetone phosphate (or glycerone phosphate) from glycolysis is used by the cytosolic enzyme glycerol-3-phosphate dehydrogenase [NAD(+)] to synthesize sn-glycerol 3-phosphate. Second, the mitochondrial outer membrane enzyme glycerol-3-phosphate acyltransferase esterifies an acyl-group to the sn-1 position of sn-glycerol 3-phosphate to form 1-acyl-sn-glycerol 3-phosphate (lysophosphatidic acid or LPA). Third, the enzyme 1-acyl-sn-glycerol-3-phosphate acyltransferase converts LPA into phosphatidic acid (PA or 1,2-diacyl-sn-glycerol 3-phosphate) by esterifying an acyl-group to the sn-2 position of the glycerol backbone. PA is then transferred to the inner mitochondrial membrane to continue cardiolipin synthesis. Fourth, magnesium-dependent phosphatidate cytidylyltransferase catalyzes the conversion of PA into CDP-diacylglycerol. Fifth, CDP-diacylglycerol--glycerol-3-phosphate 3-phosphatidyltransferase synthesizes phosphatidylglycerophosphate (PGP). Sixth, phosphatidylglycerophosphatase and protein-tyrosine phosphatase dephosphorylates PGP to form phosphatidylglycerol (PG). Last, cardiolipin synthase catalyzes the synthesis of cardiolipin by transferring a phosphatidyl group from a second CDP-diacylglycerol to PG. It requires a divalent metal cation cofactor.

Proteins:
Glycerol-3-phosphate dehydrogenase [NAD(+)], cytoplasmic (Gpd1, P13707); Glycerol-3-phosphate dehydrogenase [NAD(+)], cytoplasmic (Gpd1, Q5DTS5); 1-Acyl-sn-glycerol-3-phosphate acyltransferase epsilon (Agpat5, Q9D1E8); 1-acyl-sn-glycerol-3-phosphate acyltransferase epsilon (Agpat5, Q8CGN6); Phosphatidate cytidylyltransferase 2 (Cds2, Q99L43); Phosphatidate cytidylyltransferase 2 (Cds2, Q6NSU1); CDP-diacylglycerol--glycerol-3-phosphate 3-phosphatidyltransferase, mitochondrial (Pgs1, Q8BHF7); CDP-diacylglycerol--glycerol-3-phosphate 3-phosphatidyltransferase, mitochondrial (Pgs1, Q8R4R7); Phosphatidylglycerophosphatase and protein-tyrosine phosphatase 1 (Ptpmt1, Q66GT5); Phosphatidylglycerophosphatase and protein-tyrosine phosphatase 1 (Ptpmt1, Q9D622); Glycerol-3-phosphate acyltransferase; Cardiolipin synthase

Genes in the diagram:
Gpam, Crls1

Metabolites:
CDP-DG(16:0/18:0); Coenzyme A; Cytidine monophosphate; Cytidine triphosphate; Dihydroxyacetone phosphate; Glycerol 3-phosphate; Hydrogen Ion; LysoPA(16:0/0:0); NAD; NADH; PA(16:0/18:0); PG(16:0/16:0); PGP(16:0/18:0); Phosphate; Pyrophosphate; Stearoyl-CoA; Water

Reactions among these elements:
1. Dihydroxyacetone phosphate + NADH => Glycerol 3-phosphate + NAD; catalyst: Glycerol-3-phosphate dehydrogenase [NAD(+)], cytoplasmic (Gpd1)
2. LysoPA(16:0/0:0) + Stearoyl-CoA => PA(16:0/18:0) + Coenzyme A; catalyst: 1-Acyl-sn-glycerol-3-phosphate acyltransferase epsilon (Agpat5)
3. Cytidine triphosphate + PA(16:0/18:0) => Pyrophosphate + CDP-DG(16:0/18:0); catalyst: Phosphatidate cytidylyltransferase 2 (Cds2)
4. CDP-DG(16:0/18:0) + Glycerol 3-phosphate => PGP(16:0/18:0) + Cytidine monophosphate; catalyst: CDP-diacylglycerol--glycerol-3-phosphate 3-phosphatidyltransferase, mitochondrial (Pgs1)

References:
PMID 3027100, PMID 3755721, PMID 3015943, PMID 1721057, PMID 16682971, PMID 16141072